One subsystem of AGORA2 Staphylococcus aureus subsp aureus VRS2, a genome-scale metabolic model of Staphylococcus aureus subsp aureus VRS2, version 2.01: 24 reactions and 12 genes.

- 4-hydroxybenzoate + all-trans-Octaprenyl diphosphate -> 3-Octaprenyl-4-hydroxybenzoate + Diphosphate in the cytosol. Hydroxybenzoate octaprenyltransferase (EC 2.5.1.39), no gene assigned.
- 3-Octaprenyl-4-hydroxybenzoate + H+ -> 2-Octaprenylphenol + CO2 in the cytosol. Octaprenyl-hydroxybenzoate decarboxylase (EC 4.1.1.-), no gene assigned.
- 2-Octaprenylphenol + 2 ATP + 3 H2O + NAD+ -> 2-Octaprenyl-6-hydroxyphenol + 2 ADP + 3 H+ + NADH + 2 phosphate in the cytosol. 2-Octaprenylphenol hydroxylase (anaerobic), no gene assigned.
- 2-Octaprenyl-6-hydroxyphenol + S-Adenosyl-L-methionine -> 2-Octaprenyl-6-methoxyphenol + S-Adenosyl-L-homocysteine + H+ in the cytosol. 2-octaprenyl-6-hydroxyphenol methylase (EC 2.1.1.222, 2.1.1.64), no gene assigned.
- 2-Octaprenyl-6-methoxyphenol + 2 ATP + 3 H2O + NAD+ -> 2-Octaprenyl-6-methoxy-1,4-benzoquinol + 2 ADP + 3 H+ + NADH + 2 phosphate in the cytosol. 2-octaprenyl-6-methoxyphenol hydroxylase (anaerobic) (EC 1.14.13.-), no gene assigned.
- 2-Octaprenyl-6-methoxy-1,4-benzoquinol + S-Adenosyl-L-methionine -> 2-Octaprenyl-3-methyl-6-methoxy- 1,4-benzoquinol + S-Adenosyl-L-homocysteine + H+ in the cytosol. 2-Octaprenyl-6-methoxy-benzoquinol methylase (EC 2.1.1.201), no gene assigned.
- 2-Octaprenyl-3-methyl-6-methoxy- 1,4-benzoquinol + 2 ATP + 3 H2O + NAD+ -> 2-Octaprenyl-3-methyl-5-hydroxy-6-methoxy-1,4-benzoquinol + 2 ADP + 3 H+ + NADH + 2 phosphate in the cytosol. 2-Octaprenyl-3-methyl-6-methoxy-1,4-benzoquinol hydroxylase (anaerobic) (EC 1.14.13.-), no gene assigned.
- 2-Octaprenyl-3-methyl-5-hydroxy-6-methoxy-1,4-benzoquinol + S-Adenosyl-L-methionine -> S-Adenosyl-L-homocysteine + H+ + Ubiquinol-8 in the cytosol. 3-Dimethylubiquinonol 3-methyltransferase (EC 2.1.1.64), no gene assigned.
- S-Adenosyl-L-homocysteine + Menaquinol 7 + NADP+ -> 2-Demethylmenaquinone 7 + S-Adenosyl-L-methionine + NADPH in the cytosol. S-adenosylmethione,2-demthylmenaquinone methyltransferase (menaquinone 7), no gene assigned.
- 2-Demethylmenaquinone 7 + CO2 + NADH + Diphosphate -> 1,4-Dihydroxy-2-naphthoate + all-trans-Heptaprenyl diphosphate + NAD+ in the cytosol. 1,4-dihydroxy-2-naphthoate polyprenyltransferase (EC 2.5.1.74), no gene assigned.
- 1,4-Dihydroxy-2-naphthoate + all-trans-Octaprenyl diphosphate -> 2-Demethylmenaquinone 8 + CO2 + H+ + Diphosphate in the cytosol. 1,4-dihydroxy-2-naphthoate octaprenyltransferase, encoded by 1116215.3.867.peg.
- 2-Demethylmenaquinone 8 + S-Adenosyl-L-methionine <-> S-Adenosyl-L-homocysteine + H+ + Menaquinone 8 in the cytosol. S-adenosylmethione:2-demthylmenaquinone methyltransferase (menaquinone 8), encoded by 1116215.3.219.peg or 1116215.3.1395.peg.
- 1,4-Dihydroxy-2-naphthoate + H+ + all-trans-Octaprenyl diphosphate -> 2-Demethylmenaquinol 8 + CO2 + Diphosphate in the cytosol. 1,4-dihydroxy-2-naphthoate octaprenyltransferase (EC 2.5.1.74), no gene assigned.
- 2-Demethylmenaquinol 8 + S-Adenosyl-L-methionine -> S-Adenosyl-L-homocysteine + H+ + Menaquinol 8 in the cytosol. S-adenosylmethione:2-demthylmenaquinole methyltransferase (menaquinone 8) (EC 2.1.1.163), no gene assigned.
- 2-Oxoglutarate + H+ + Isochorismate <-> 2-Succinyl-6-hydroxy-2,4-cyclohexadiene-1-carboxylate + CO2 + Pyruvate in the cytosol. 2 succinyl 6 hydroxy 2 4 cyclohexadiene 1 carboxylate synthase (EC 4.2.99.20, 2.2.1.9), no gene assigned.
- 2-Succinyl-6-hydroxy-2,4-cyclohexadiene-1-carboxylate -> H2O + o-Succinylbenzoate in the cytosol. O-succinylbenzoate-CoA synthase (EC 4.2.1.-), encoded by 1116215.3.1706.peg.
- ATP + CoA + o-Succinylbenzoate -> AMP + Diphosphate + O-Succinylbenzoyl-CoA in the cytosol. o-succinylbenzoate-CoA ligase (EC 6.2.1.26), encoded by 1116215.3.1707.peg.
- H+ + O-Succinylbenzoyl-CoA -> 1,4-Dihydroxy-2-naphthoyl-CoA + H2O in the cytosol. 1,4-dihydroxy-2-naphthoyl-CoA synthase, encoded by MQC_RS10075.
- 1,4-Dihydroxy-2-naphthoyl-CoA + H2O -> CoA + 1,4-Dihydroxy-2-naphthoate + H+ in the cytosol. 1,4-dihydroxy-2-naphthoyl-CoA hydrolase, encoded by 1116215.3.772.peg.
- O-Succinylbenzoyl-CoA -> CoA + 1,4-Dihydroxy-2-naphthoate in the cytosol. naphthoate synthase (EC 4.1.3.36), encoded by 1116215.3.871.peg.
- 4-hydroxybenzoate + Pyruvate <-> chorismate in the cytosol. 4-hydroxybenzoate:pyruvate ligase, reversible, no gene assigned.
- chorismate <-> Isochorismate in the cytosol. isochorismate synthase (EC 5.4.99.6), encoded by 1116215.3.868.peg.
- 2-Oxoglutarate + H+ + Isochorismate -> 2-Succinyl-5-enolpyruvyl-6-hydroxy-3-cyclohexene-1-carboxylate + CO2 in the cytosol. 2-succinyl-5-enolpyruvyl-6-hydroxy-3-cyclohexene-1-carboxylic-acid synthase (EC 2.2.1.9), encoded by 1116215.3.869.peg.
- 2-Succinyl-5-enolpyruvyl-6-hydroxy-3-cyclohexene-1-carboxylate -> 2-Succinyl-6-hydroxy-2,4-cyclohexadiene-1-carboxylate + Pyruvate in the cytosol. 2-succinyl-6-hydroxy-2,4-cyclohexadiene-1-carboxylate synthase (EC 4.2.99.20), encoded by 1116215.3.870.peg or 1116215.3.1258.peg.

Genes: 1116215.3.219.peg, 1116215.3.1395.peg, 1116215.3.867.peg, MQC_RS10075, 1116215.3.868.peg, 1116215.3.772.peg, 1116215.3.871.peg, 1116215.3.869.peg, 1116215.3.870.peg, 1116215.3.1258.peg, 1116215.3.1707.peg, 1116215.3.1706.peg

Subsystem: Ubiquinone and other terpenoid-quinone biosynthesis